# Vitamin B6 metabolism - Enterococcus faecalis V583
KEGG pathway efa00750
Organism: Enterococcus faecalis V583 (Prokaryotes > Bacteria > Bacilli > Enterococcus)
Genes are placed on KEGG's reference pathway by orthology. The organism may not use every step.
Class: Metabolism > Metabolism of cofactors and vitamins

Reactions:
O-Phospho-4-hydroxy-L-threonine => 4-Hydroxy-L-threonine. O-Phospho-4-hydroxy-L-threonine + H2O <=> 4-Hydroxy-L-threonine + Orthophosphate (R05086, EC 4.2.3.1). Catalysed by threonine synthase: thrC (EF2421).
Pyridoxal => Pyridoxal phosphate. ATP + Pyridoxal <=> ADP + Pyridoxal phosphate (R00174, EC 2.7.1.35). Catalysed by pyridoxine kinase: EF0202, EF1969.
Pyridoxine => Pyridoxine phosphate. ATP + Pyridoxine <=> ADP + Pyridoxine phosphate (R01909, EC 2.7.1.35). Catalysed by pyridoxine kinase: EF0202, EF1969.
Pyridoxamine => Pyridoxamine phosphate. ATP + Pyridoxamine <=> ADP + Pyridoxamine phosphate (R02493, EC 2.7.1.35). Catalysed by pyridoxine kinase: EF0202, EF1969.
